One subsystem of GCA_001729785.1 (dienerlab/2026_strain_course), a genome-scale metabolic model of an organism or community that the file does not name: 15 reactions and 10 genes.

1. ATP:NAD+ 2'-phosphotransferase, EC 2.7.1.23
   ATP + NAD → H+ + ADP + NADP  (cytosol)
   Genes: CP017183_1_3244
   KEGG R00104; MetaNetX MNXR101882

2. NADPH:NAD+ oxidoreductase (B-specific), EC 7.1.1.1
   NAD + NADPH ⇌ NADH + NADP  (cytosol)
   Genes: CP017183_1_1941 and CP017183_1_1942
   KEGG R00112; MetaNetX MNXR101898

3. NADP+ 2'-phosphohydrolase, EC 3.1.3.2, 3.1.3.1
   H2O + NADP → Phosphate + NAD  (cytosol)
   Genes: CP017183_1_1503 or CP017183_1_1737 or CP017183_1_2390 or CP017183_1_301 or CP017183_1_3407 or CP017183_1_3779 or CP017183_1_3862
   KEGG R00118; MetaNetX MNXR101798

4. Riboflavin-5-phosphate phosphohydrolase (acid optimum), EC 3.1.3.2, 3.1.3.1
   H2O + FMN → Phosphate + Riboflavin  (cytosol)
   Genes: CP017183_1_1503 or CP017183_1_1737 or CP017183_1_2390 or CP017183_1_301 or CP017183_1_3407 or CP017183_1_3779 or CP017183_1_3862
   KEGG R00548; MetaNetX MNXR95393

5. Glycerone phosphate phosphohydrolase (alkaline optimum), EC 3.1.3.2, 3.1.3.1
   H2O + Glycerone-phosphate → Phosphate + Glycerone  (cytosol)
   Genes: CP017183_1_1503 or CP017183_1_1737 or CP017183_1_2390 or CP017183_1_301 or CP017183_1_3407 or CP017183_1_3779 or CP017183_1_3862
   KEGG R01010; MetaNetX MNXR95764

6. thiamin monophosphate phosphohydrolase, EC 3.1.3.2, 3.1.3.1
   H2O + Thiamine phosphate → Phosphate + Thiamin  (cytosol)
   Genes: CP017183_1_1503 or CP017183_1_1737 or CP017183_1_2390 or CP017183_1_301 or CP017183_1_3407 or CP017183_1_3779 or CP017183_1_3862
   KEGG R02135; MetaNetX MNXR104823

7. 4-Nitrophenyl phosphate phosphohydrolase, EC 3.1.3.2, 3.1.3.1
   H2O + 4-Nitrophenyl phosphate → Phosphate + PNP  (cytosol)
   Genes: CP017183_1_1503 or CP017183_1_1737 or CP017183_1_2390 or CP017183_1_301 or CP017183_1_3407 or CP017183_1_3779 or CP017183_1_3862
   KEGG R03024; MetaNetX MNXR107896

8. 2-Amino-4-hydroxy-6-(erythro-1,2,3-trihydroxypropyl) dihydropteridine triphosphate phosphohydrolase (alkaline optimum), EC 3.1.3.2, 3.1.3.1
   3 H2O + 7,8-Dihydroneopterin 3'-triphosphate → 3 Phosphate + 2 H+ + Dihydroneopterin  (cytosol)
   Genes: CP017183_1_1503 or CP017183_1_1737 or CP017183_1_2390 or CP017183_1_301 or CP017183_1_3407 or CP017183_1_3779 or CP017183_1_3862
   MetaNetX MNXR95665

9. NAD(P) transhydrogenase (periplasm), EC 7.1.1.1
   NADH [cytosol] + NADP [cytosol] + 2 H+ [extracellular space] → 2 H+ [cytosol] + NAD [cytosol] + NADPH [cytosol]
   Genes: CP017183_1_1941 and CP017183_1_1942

10. NAD kinase (GTP), EC 2.7.1.23
   NAD + GTP → H+ + NADP + GDP  (cytosol)
   Genes: CP017183_1_3244

11. NAD kinase (dATP), EC 2.7.1.23
   NAD + dATP → H+ + NADP + dADP  (cytosol)
   Genes: CP017183_1_3244

12. NAD kinase (dGTP), EC 2.7.1.23
   NAD + dGTP → H+ + NADP + dGDP  (cytosol)
   Genes: CP017183_1_3244

13. NAD kinase (dCTP), EC 2.7.1.23
   NAD + dCTP → H+ + NADP + dCDP  (cytosol)
   Genes: CP017183_1_3244

14. NAD kinase (dTTP), EC 2.7.1.23
   NAD + TTP → H+ + NADP + dTDP  (cytosol)
   Genes: CP017183_1_3244

15. alkaline phosphatase, EC 3.1.3.2, 3.1.3.1
   H2O + ethylphosphate → Phosphate + Ethanol  (cytosol)
   Genes: CP017183_1_1503 or CP017183_1_1737 or CP017183_1_2390 or CP017183_1_301 or CP017183_1_3407 or CP017183_1_3779 or CP017183_1_3862

Subsystem: NAD phosphorylation and dephosphorylation